329854.0 (lanl/friendlyNets): Peptidoglycan biosynthesis
Organism: Bacteroides intestinalis
7 reactions and 6 genes.
The model file names no subsystems; reactions are grouped by the subsystem or pathway that their identifiers have in BiGG, VMH, KEGG or MetaCyc, so a group may be only a fragment of its pathway.

reaction | equation | compartment | EC | gene rule | PMID
rxn03141_c0: UDP-N-acetylmuramoyl-L-alanyl-D-glutamyl-L-lysine:alanyl-D-alanine | UDP-N-acetylmuramoyl-L-alanyl-gamma-D-glutamyl-L-lysine + ATP + Ala-Ala -> ADP + Phosphate + H+ + UDPMurAc(oyl-L-Ala-D-gamma-Glu-L-Lys-D-Ala-D-Ala) | cytosol | 6.3.2.10 | UCB40375.1 or UCB41646.1 | -
rxn03903_c0: UDPMurAc(oyl-L-Ala-D-gamma-Glu-L-Lys-D-Ala-D-Ala):undecaprenyl-phosphate phospho-N-acetylmuramoyl-pentapeptide-transferase | Undecaprenylphosphate + UDPMurAc(oyl-L-Ala-D-gamma-Glu-L-Lys-D-Ala-D-Ala) <-> MurAc(oyl-L-Ala-D-gamma-Glu-L-Lys-D-Ala-D-Ala)-diphospho- undecaprenol + UMP | cytosol | 2.7.8.13 | UCB40459.1 | -
rxn03904_c0: UDP-N-acetylmuramoyl-L-alanyl-gamma-D-glutamyl-meso-2,6-diaminopimeloyl-D-alanyl-D-alanine:undecaprenyl-phosphate phospho-N-acetylmuramoyl-pentapeptide-transferase | UDP-N-acetylmuramoyl-L-alanyl-D-glutamyl-6-carboxy-L-lysyl-D-alanyl- D-alanine + Undecaprenylphosphate <-> UMP + Undecaprenyl-diphospho-N-acetylmuramoyl-L-alanyl-D-glutamyl-meso-2-6-diaminopimeloyl-D-alanyl-D-alanine | cytosol | 2.7.8.13 | UCB40459.1 | -
rxn03408_c0: UDP-N-acetyl-D-glucosamine:undecaprenyl-diphospho-N-acetylmuramoyl-L-alanyl-gamma-D-glutamyl-meso-2,6-diaminopimeloyl-D-alanyl-D-alanine 4-beta-N-acetylglucosaminlytransferase | UDP-N-acetylglucosamine + Undecaprenyl-diphospho-N-acetylmuramoyl-L-alanyl-D-glutamyl-meso-2-6-diaminopimeloyl-D-alanyl-D-alanine <-> UDP + Undecaprenyl-diphospho-N-acetylmuramoyl--N-acetylglucosamine-L-ala-D-glu-meso-2-6-diaminopimeloyl-D-ala-D-ala | cytosol | 2.4.1.227 | UCB40462.1 | -
rxn03933_c0: UDP-N-acetyl-D-glucosamine:N-acetyl-alpha-D-muramyl(oyl-L-Ala-gamma-D-Glu-L-Lys-D-Ala-D-Ala)-diphosphoundecaprenol 4-beta-N-acetylglucosaminlytransferase | UDP-N-acetylglucosamine + MurAc(oyl-L-Ala-D-gamma-Glu-L-Lys-D-Ala-D-Ala)-diphospho- undecaprenol <-> UDP + Undecaprenyl-diphospho-N-acetylmuramoyl-(N-acetylglucosamine)-L-alanyl-gamma-D-glutamyl-L-lysyl-D-alanyl-D-alanine | cytosol | 2.4.1.227 | UCB40462.1 | -
rxn03407_c0: Undecaprenyl-diphospho-N-acetylmuramoyl-(N-acetylglucosamine)-L-alanyl-gamma-D-glutamyl-L-lysyl-D-alanyl-D-alanine:ammonia ligase (ADP-forming) | Undecaprenyl-diphospho-N-acetylmuramoyl-(N-acetylglucosamine)-L-alanyl-gamma-D-glutamyl-L-lysyl-D-alanyl-D-alanine + ATP + NH3 -> Undecaprenyl-diphospho-N-acetylmuramoyl-(N-acetylglucosamine)-L-alanyl-D-isoglutaminyl-L-lysyl-D-alanyl-D-alanine + ADP + Phosphate + H+ | cytosol | 6.3.5.- | UCB38229.1 | -
rxn03901_c0: Undecaprenyl-diphosphate phosphohydrolase | H2O + Bactoprenyl diphosphate -> Phosphate + 2 H+ + Undecaprenylphosphate | cytosol | 3.6.1.27 | UCB40838.1 | -